Transport [c, e] in Saccharomyces cerevisiae S288C
Subsystem of Model Exported from COBRA Toolbox (hongzhonglu/yeast_GEM_multi_omics_analysis), a genome-scale metabolic model of Saccharomyces cerevisiae S288C. It holds 208 reactions and 93 genes.

1. ATPase, cytosolic (r_0227)
   ATP + H2O → ADP + H+ + phosphate  (cytoplasm)
   Genes: (PMP1 [YCR024C-A] and PMP2 [YEL017C-A] and PMA1 [YGL008C]) or (PMP1 [YCR024C-A] and PMP2 [YEL017C-A] and PMA2 [YPL036W]) or YND1 [YER005W]

2. (R,R)-butanediol transport (r_1097)
   (R,R)-2,3-butanediol (s_0035) ⇌ (R,R)-2,3-butanediol (s_0036)  (cytoplasm)

3. 2-methylbutyl transport (r_1098)
   2-methylbutyl acetate (s_0172) → 2-methylbutyl acetate (s_0173)  (cytoplasm)

4. 5-formyltetrahydrofolic acid transport (r_1103)
   5-formyltetrahydrofolic acid (s_0320) ⇌ 5-formyltetrahydrofolic acid (s_0319)  (cytoplasm)

5. acetic ester transport (r_1107)
   ethyl acetate (s_0685) → ethyl acetate (s_0686)  (cytoplasm)

6. adenine transport (r_1108)
   adenine (s_0384) + H+ (s_0796) → adenine (s_0383) + H+ (s_0794)  (cytoplasm)
   Genes: FCY2 [YER056C] or FCY21 [YER060W] or FCY22 [YER060W-A]

7. ammonia transport (r_1115)
   ammonium (s_0420) ⇌ ammonium (s_0419)  (cytoplasm)
   Genes: ATO3 [YDR384C] or MEP1 [YGR121C] or MEP2 [YNL142W] or MEP3 [YPR138C]

8. biotin uptake (r_1119)
   biotin (s_0452) + H+ (s_0796) → biotin (s_0451) + H+ (s_0794)  (cytoplasm)
   Genes: VHT1 [YGR065C]

9. cytosine transport (r_1133)
   cytosine (s_0546) + H+ (s_0796) → cytosine (s_0545) + H+ (s_0794)  (cytoplasm)
   Genes: FCY2 [YER056C] or FCY21 [YER060W] or FCY22 [YER060W-A] or TPN1 [YGL186C]

10. folic acid transport (r_1164)
   folate (s_0720) ⇌ folate (s_0719)  (cytoplasm)

11. glucose transport (r_1166)
   D-glucose (s_0565) → D-glucose (s_0563)  (cytoplasm)
   Genes: HXT15 [YDL245C] or MPH2 [YDL247W] or HXT7 [YDR342C] or HXT6 [YDR343C] or HXT3 [YDR345C] or STL1 [YDR536W] or HXT13 [YEL069C] or HXT10 [YFL011W] or HXT4 [YHR092C] or HXT1 [YHR094C] or HXT5 [YHR096C] or HXT8 [YJL214W] or HXT9 [YJL219W] or HXT16 [YJR158W] or MPH3 [YJR160C] or GAL2 [YLR081W] or HXT2 [YMR011W] or HXT17 [YNR072W] or HXT11 [YOL156W] or CIN10 [YDR387C]

12. glycine transport (r_1173)
   H+ (s_0796) + L-glycine (s_1004) ⇌ H+ (s_0794) + L-glycine (s_1003)  (cytoplasm)
   Genes: AGP1 [YCL025C] or GAP1 [YKR039W] or TAT2 [YOL020W] or PUT4 [YOR348C] or DIP5 [YPL265W]

13. guanine transport (r_1176)
   guanine (s_0788) + H+ (s_0796) ⇌ guanine (s_0787) + H+ (s_0794)  (cytoplasm)
   Genes: FCY2 [YER056C] or FCY21 [YER060W] or FCY22 [YER060W-A]

14. inositol transport (r_1177)
   H+ (s_0796) + myo-inositol (s_1154) → H+ (s_0794) + myo-inositol (s_1153)  (cytoplasm)
   Genes: ITR1 [YDR497C] or ITR2 [YOL103W]

15. iron (II) transport (r_1178)
   iron(2+) (s_0925) → iron(2+) (s_0924)  (cytoplasm)
   Genes: FET4 [YMR319C] or FET3 [YMR058W]

16. isoamyl acetate transport (r_1180)
   isoamyl acetate (s_0927) → isoamyl acetate (s_0928)  (cytoplasm)

17. isobutyl acetate transport (r_1181)
   isobutyl acetate (s_0935) → isobutyl acetate (s_0936)  (cytoplasm)

18. L-alanine transport (r_1183)
   H+ (s_0796) + L-alanine (s_0956) ⇌ H+ (s_0794) + L-alanine (s_0955)  (cytoplasm)
   Genes: AGP1 [YCL025C] or GAP1 [YKR039W] or PUT4 [YOR348C] or DIP5 [YPL265W]

19. L-arganine transport (r_1184)
   H+ (s_0796) + L-arginine (s_0966) ⇌ H+ (s_0794) + L-arginine (s_0965)  (cytoplasm)
   Genes: CAN1 [YEL063C] or GAP1 [YKR039W] or ALP1 [YNL270C]

20. L-asparagine transport (r_1186)
   H+ (s_0796) + L-asparagine (s_0970) ⇌ H+ (s_0794) + L-asparagine (s_0969)  (cytoplasm)
   Genes: AGP1 [YCL025C] or GNP1 [YDR508C] or GAP1 [YKR039W] or DIP5 [YPL265W]

21. L-aspartate transport (r_1190)
   H+ (s_0796) + L-aspartate (s_0974) ⇌ H+ (s_0794) + L-aspartate (s_0973)  (cytoplasm)
   Genes: AGP3 [YFL055W] or GAP1 [YKR039W] or DIP5 [YPL265W]

22. L-cystine transport (r_1192)
   H+ (s_0796) + L-cysteine (s_0982) ⇌ H+ (s_0794) + L-cysteine (s_0981)  (cytoplasm)
   Genes: BAP2 [YBR068C] or TAT1 [YBR069C] or AGP1 [YCL025C] or BAP3 [YDR046C] or GNP1 [YDR508C] or GAP1 [YKR039W] or TAT2 [YOL020W]

23. L-glutamate transport (r_1196)
   H+ (s_0796) + L-glutamate (s_0992) ⇌ H+ (s_0794) + L-glutamate (s_0991)  (cytoplasm)
   Genes: AGP1 [YCL025C] or AGP3 [YFL055W] or GAP1 [YKR039W] or DIP5 [YPL265W]

24. L-glutamine transport (r_1199)
   H+ (s_0796) + L-glutamine (s_1000) ⇌ H+ (s_0794) + L-glutamine (s_0999)  (cytoplasm)
   Genes: AGP1 [YCL025C] or GNP1 [YDR508C] or GAP1 [YKR039W] or DIP5 [YPL265W]

25. L-histidine transport (r_1201)
   H+ (s_0796) + L-histidine (s_1007) ⇌ H+ (s_0794) + L-histidine (s_1006)  (cytoplasm)
   Genes: TAT1 [YBR069C] or HIP1 [YGR191W] or GAP1 [YKR039W]

26. L-isoleucine transport (r_1205)
   H+ (s_0796) + L-isoleucine (s_1017) ⇌ H+ (s_0794) + L-isoleucine (s_1016)  (cytoplasm)
   Genes: BAP2 [YBR068C] or TAT1 [YBR069C] or AGP1 [YCL025C] or BAP3 [YDR046C] or GAP1 [YKR039W]

27. L-leucine transport (r_1211)
   H+ (s_0796) + L-leucine (s_1022) ⇌ H+ (s_0794) + L-leucine (s_1021)  (cytoplasm)
   Genes: BAP2 [YBR068C] or TAT1 [YBR069C] or AGP1 [YCL025C] or BAP3 [YDR046C] or GNP1 [YDR508C] or GAP1 [YKR039W]

28. L-lysine transport (r_1213)
   H+ (s_0796) + L-lysine (s_1026) ⇌ H+ (s_0794) + L-lysine (s_1025)  (cytoplasm)
   Genes: GAP1 [YKR039W] or LYP1 [YNL268W]

29. L-methionine transport (r_1214)
   H+ (s_0796) + L-methionine (s_1030) ⇌ H+ (s_0794) + L-methionine (s_1029)  (cytoplasm)
   Genes: BAP2 [YBR068C] or AGP1 [YCL025C] or BAP3 [YDR046C] or GNP1 [YDR508C] or MUP1 [YGR055W] or MUP3 [YHL036W] or GAP1 [YKR039W]

30. L-phenylalanine transport (r_1215)
   H+ (s_0796) + L-phenylalanine (s_1033) ⇌ H+ (s_0794) + L-phenylalanine (s_1032)  (cytoplasm)
   Genes: BAP2 [YBR068C] or AGP1 [YCL025C] or BAP3 [YDR046C] or GAP1 [YKR039W] or TAT2 [YOL020W]

31. L-proline transport (r_1216)
   H+ (s_0796) + L-proline (s_1036) ⇌ H+ (s_0794) + L-proline (s_1035)  (cytoplasm)
   Genes: GAP1 [YKR039W] or PUT4 [YOR348C]

32. L-serine transport (r_1217)
   H+ (s_0796) + L-serine (s_1041) ⇌ H+ (s_0794) + L-serine (s_1039)  (cytoplasm)
   Genes: AGP1 [YCL025C] or GNP1 [YDR508C] or AGP3 [YFL055W] or GAP1 [YKR039W] or DIP5 [YPL265W] or TMS1 [YDR105C]

33. L-threonine transport (r_1218)
   H+ (s_0796) + L-threonine (s_1046) ⇌ H+ (s_0794) + L-threonine (s_1045)  (cytoplasm)
   Genes: AGP1 [YCL025C] or GNP1 [YDR508C] or GAP1 [YKR039W]

34. L-tryptophan transport (r_1219)
   H+ (s_0796) + L-tryptophan (s_1049) ⇌ H+ (s_0794) + L-tryptophan (s_1048)  (cytoplasm)
   Genes: BAP2 [YBR068C] or TAT1 [YBR069C] or BAP3 [YDR046C] or GAP1 [YKR039W] or TAT2 [YOL020W]

35. L-tyrosine transport (r_1223)
   H+ (s_0796) + L-tyrosine (s_1052) ⇌ H+ (s_0794) + L-tyrosine (s_1051)  (cytoplasm)
   Genes: BAP2 [YBR068C] or TAT1 [YBR069C] or AGP1 [YCL025C] or BAP3 [YDR046C] or GAP1 [YKR039W] or TAT2 [YOL020W]

36. L-valine transport (r_1224)
   H+ (s_0796) + L-valine (s_1057) ⇌ H+ (s_0794) + L-valine (s_1056)  (cytoplasm)
   Genes: BAP2 [YBR068C] or TAT1 [YBR069C] or AGP1 [YCL025C] or BAP3 [YDR046C] or GAP1 [YKR039W]

37. nicotinate transport (r_1235)
   nicotinate (s_1220) ⇌ nicotinate (s_1219)  (cytoplasm)
   Genes: TNA1 [YGR260W]

38. orntithine transport (r_1238)
   H+ (s_0796) + ornithine (s_1267) ⇌ H+ (s_0794) + ornithine (s_1266)  (cytoplasm)
   Genes: GAP1 [YKR039W]

39. phenethyl acetate transport (r_1243)
   phenethyl acetate (s_1316) → phenethyl acetate (s_1317)  (cytoplasm)

40. phosphate transport (r_1244)
   H+ (s_0796) + phosphate (s_1324) ⇌ H+ (s_0794) + phosphate (s_1322)  (cytoplasm)
   Genes: PHO89 [YBR296C] or PHO87 [YCR037C] or PHO90 [YJL198W] or PHO84 [YML123C] or PHO91 [YNR013C]

41. potassium transport (r_1249)
   H+ (s_0796) + potassium (s_1374) ⇌ H+ (s_0794) + potassium (s_1373)  (cytoplasm)
   Genes: NHX1 [YDR456W] or TRK1 [YJL129C]

42. putrescine transport (r_1251)
   H+ (s_0794) + putrescine (s_1390) ⇌ H+ (s_0796) + putrescine (s_1389)  (cytoplasm)
   Genes: TPO1 [YLL028W] or TPO4 [YOR273C]

43. pyridoxine symport (r_1253)
   H+ (s_0796) + pyridoxine (s_1397) ⇌ H+ (s_0794) + pyridoxine (s_1396)  (cytoplasm)
   Genes: TPN1 [YGL186C]

44. S-adenosyl-L-methionine transport (r_1255)
   H+ (s_0796) + S-adenosyl-L-methionine (s_1418) → H+ (s_0794) + S-adenosyl-L-methionine (s_1416)  (cytoplasm)
   Genes: SAM3 [YPL274W]

45. S-methylmethionine permease (r_1257)
   H+ (s_0796) + S-methyl-L-methionine (s_1425) → H+ (s_0794) + S-methyl-L-methionine (s_1424)  (cytoplasm)
   Genes: MMP1 [YLL061W]

46. sodium proton antiporter (r_1258)
   H+ (s_0796) + sodium (s_1437) ⇌ H+ (s_0794) + sodium (s_1438)  (cytoplasm)
   Genes: NHX1 [YDR456W] or NHA1 [YLR138W]

47. spermidine transport (r_1260)
   H+ (s_0794) + spermidine (s_1440) ⇌ H+ (s_0796) + spermidine (s_1439)  (cytoplasm)
   Genes: AGP2 [YBR132C] or DUR3 [YHL016C] or GAP1 [YKR039W] or TPO1 [YLL028W] or TPO4 [YOR273C] or SAM3 [YPL274W]

48. spermine transport (r_1262)
   H+ (s_0794) + spermine (s_1443) ⇌ H+ (s_0796) + spermine (s_1442)  (cytoplasm)
   Genes: TPO2 [YGR138C] or TPO1 [YLL028W] or TPO4 [YOR273C] or TPO3 [YPR156C]

49. sulfate uniport (r_1266)
   sulphate (s_1468) → sulphate (s_1467)  (cytoplasm)
   Genes: SUL1 [YBR294W] or SUL2 [YLR092W]

50. taurine transport (r_1268)
   taurine (s_1471) ⇌ taurine (s_1472)  (cytoplasm)

51. thiamine transport (r_1270)
   H+ (s_0796) + thiamine (s_1490) → H+ (s_0794) + thiamine (s_1489)  (cytoplasm)
   Genes: THI7 [YLR237W] or NRT1 [YOR071C] or THI72 [YOR192C]
   Note: MetaNetX ID curated (PR #220)

52. urea transport (r_1273)
   2 H+ (s_0796) + urea (s_1553) ⇌ 2 H+ (s_0794) + urea (s_1552)  (cytoplasm)
   Genes: DUR3 [YHL016C]

53. uridine transport (r_1274)
   H+ (s_0796) + uridine (s_1557) → H+ (s_0794) + uridine (s_1556)  (cytoplasm)
   Genes: FUI1 [YBL042C]

54. water diffusion (r_1277)
   H2O (s_0805) ⇌ H2O (s_0803)  (cytoplasm)
   Genes: AQY2 [YLL052C] or AQY1 [YPR192W]

55. 2-isopropylmalate transport (r_1573)
   2-isopropylmalate (s_0162) ⇌ 2-isopropylmalate (s_0163)  (cytoplasm)

56. 2-methyl-1-butanol transport (r_1575)
   2-methylbutanol (s_0169) ⇌ 2-methylbutanol (s_0170)  (cytoplasm)

57. 2-methylbutanal transport (r_1578)
   2-methylbutanal (s_0166) ⇌ 2-methylbutanal (s_0167)  (cytoplasm)

58. 2-methylpropanal transport (r_1582)
   isobutyraldehyde (s_0937) ⇌ isobutyraldehyde (s_0938)  (cytoplasm)

59. 2-phenylethanol transport (r_1590)
   2-phenylethanol (s_0186) ⇌ 2-phenylethanol (s_0185)  (cytoplasm)

60. 3-methyl-oxopentanoate trasport (r_1597)
   (S)-3-methyl-2-oxopentanoate (s_0058) ⇌ (S)-3-methyl-2-oxopentanoate (s_0056)  (cytoplasm)

61. 3-methylbutanal transport (r_1599)
   3-methylbutanal (s_0234) ⇌ 3-methylbutanal (s_0235)  (cytoplasm)
   Note: MetaNetX ID curated (PR #220)

62. 4-aminobenzoate transport (r_1605)
   4-aminobenzoate (s_0271) ⇌ 4-aminobenzoate (s_0272)  (cytoplasm)

63. 7,8-diaminononanoate transport (r_1628)
   7,8-diaminononanoate (s_0342) ⇌ 7,8-diaminononanoate (s_0341)  (cytoplasm)

64. acetaldehyde transport (r_1633)
   acetaldehyde (s_0360) ⇌ acetaldehyde (s_0359)  (cytoplasm)

65. citrate transport (r_1686)
   citrate (s_0523) ⇌ citrate (s_0522)  (cytoplasm)

66. CO2 transport (r_1697)
   CO2 (s_0456) ⇌ CO2 (s_0458)  (cytoplasm)

67. D-glucosamine 6-phosphate uniport (r_1713)
   alpha-D-glucosamine 6-phosphate (s_0413) ⇌ alpha-D-glucosamine 6-phosphate (s_0412)  (cytoplasm)

68. deoxyadenosine transport (r_1728)
   2'-deoxyadenosine (s_0133) → 2'-deoxyadenosine (s_0132)  (cytoplasm)

69. deoxycytidine transport (r_1731)
   deoxycytidine (s_0611) → deoxycytidine (s_0610)  (cytoplasm)

70. deoxyguanosine transport (r_1732)
   2'-deoxyguanosine (s_0135) → 2'-deoxyguanosine (s_0134)  (cytoplasm)

71. deoxyinosine transport (r_1733)
   2'-deoxyinosine (s_0137) → 2'-deoxyinosine (s_0136)  (cytoplasm)

72. deoxyuridine transport (r_1735)
   2'-deoxyuridine (s_0139) → 2'-deoxyuridine (s_0138)  (cytoplasm)
   Genes: FUI1 [YBL042C]

73. dTTP uniport (r_1750)
   dTTP (s_0651) ⇌ dTTP (s_0650)  (cytoplasm)

74. ethanol transport (r_1762)
   ethanol (s_0680) ⇌ ethanol (s_0681)  (cytoplasm)

75. myristate (n-C14:0) transport (r_1777)
   myristate (s_1163) ⇌ myristate (s_1161)  (cytoplasm)

76. formate transport (r_1796)
   fumarate (s_0726) ⇌ fumarate (s_0725)  (cytoplasm)

77. glycoaldehyde transport (r_1813)
   glycolaldehyde (s_0776) ⇌ glycolaldehyde (s_0775)  (cytoplasm)

78. guanosine transport (r_1823)
   guanosine (s_0791) → guanosine (s_0790)  (cytoplasm)

79. H+ diffusion (r_1824)
   H+ (s_0796) → H+ (s_0794)  (cytoplasm)

80. hypoxanthine transport (r_1842)
   hypoxanthine (s_0844) ⇌ hypoxanthine (s_0843)  (cytoplasm)

81. indole-3-acetaldehyde transport (r_1845)
   indol-3-ylacetaldehyde (s_0850) ⇌ indol-3-ylacetaldehyde (s_0851)  (cytoplasm)

82. inosine transport (r_1848)
   inosine (s_0857) → inosine (s_0856)  (cytoplasm)

83. isoamyl alcohol transport (r_1863)
   isoamylol (s_0929) ⇌ isoamylol (s_0930)  (cytoplasm)

84. isobutyl alcohol transport (r_1868)
   isobutanol (s_0932) ⇌ isobutanol (s_0933)  (cytoplasm)

85. L-arabinitol transport (r_1876)
   L-arabinitol (s_0962) ⇌ L-arabinitol (s_0961)  (cytoplasm)

86. L-homoserine transport (r_1895)
   L-homoserine (s_1015) ⇌ L-homoserine (s_1014)  (cytoplasm)

87. L-malate transport (r_1901)
   (S)-malate (s_0067) ⇌ (S)-malate (s_0066)  (cytoplasm)

88. alpha-ketoglutarate/malate transporter (r_1652)
   (S)-malate (s_0067) + 2-oxoglutarate (s_0180) ⇌ (S)-malate (s_0066) + 2-oxoglutarate (s_0181)  (cytoplasm)

89. 2-oxoglutarate transport (r_1588)
   2-oxoglutarate (s_0181) ⇌ 2-oxoglutarate (s_0180)  (cytoplasm)

90. NMN transport (r_1972)
   NMN (s_1225) → NMN (s_1224)  (cytoplasm)

91. O2 transport (r_1979)
   oxygen (s_1277) ⇌ oxygen (s_1275)  (cytoplasm)

92. oxaloacetate transport (r_1988)
   oxaloacetate (s_1271) ⇌ oxaloacetate (s_1272)  (cytoplasm)

93. PAP uniport (r_1998)
   adenosine 3',5'-bismonophosphate (s_0391) ⇌ adenosine 3',5'-bismonophosphate (s_0390)  (cytoplasm)

94. phenylacetaldehyde transport (r_2002)
   phenylacetaldehyde (s_1318) ⇌ phenylacetaldehyde (s_1319)  (cytoplasm)

95. succinate transport (r_2057)
   succinate (s_1459) ⇌ succinate (s_1458)  (cytoplasm)

96. thymidine transport (r_2075)
   thymidine (s_1494) ⇌ thymidine (s_1493)  (cytoplasm)

97. tryptophol transport (r_2084)
   tryptophol (s_1529) ⇌ tryptophol (s_1530)  (cytoplasm)

98. xanthine transport (r_2101)
   9H-xanthine (s_0358) ⇌ 9H-xanthine (s_0357)  (cytoplasm)

99. xanthosine transport (r_2103)
   xanthosine (s_1564) → xanthosine (s_1563)  (cytoplasm)

100. 14-demethyllanosterol transport (r_2136)
   14-demethyllanosterol (s_2766) ⇌ 14-demethyllanosterol (s_0122)  (cytoplasm)

101. ergosta-5,7,22,24(28)-tetraen-3beta-ol transport (r_2139)
   ergosta-5,7,22,24(28)-tetraen-3beta-ol (s_2768) ⇌ ergosta-5,7,22,24(28)-tetraen-3beta-ol (s_0662)  (cytoplasm)

102. octanoate (n-C8:0) transport (r_2184)
   octanoate (s_1250) ⇌ octanoate (s_1248)  (cytoplasm)

103. decanoate (n-C10:0) transport (r_2185)
   decanoate (s_0597) ⇌ decanoate (s_0595)  (cytoplasm)

104. Sodium transport ATPase 5 (EC 3.6.3.7) (r_4224)
   ATP + H2O + sodium → ADP + H+ + phosphate + sodium  (cytoplasm)
   Genes: ENA5 [YDR038C] or ENA2 [YDR039C] or ENA1 [YDR040C]
   Note: added after new annotation (PR #142)

105. Broad-range acid phosphatase DET1 (EC 3.1.3.-) (Decreased ergosterol transport protein 1) (r_4225)
   ATP + H2O + sterols ⇌ ADP + H+ + phosphate + sterols  (cytoplasm)
   Genes: DET1 [YDR051C] or YOL075C
   Note: added after new annotation (PR #142)

106. glycerol 2-phosphate(2-) transport (r_4341)
   glycerol 2-phosphate(2-) (s_4063) ⇌ glycerol 2-phosphate(2-) (s_4062)  (cytoplasm)

107. L-Threonine phosphate transport in via proton symport (r_4343)
   H+ (s_0796) + O-phospho-L-threonine (s_4065) ⇌ H+ (s_0794) + O-phospho-L-threonine (s_4064)  (cytoplasm)

108. Guanosine transport via proton symport (r_4346)
   H+ (s_0796) + guanosine 2'-monophosphate (s_4067) ⇌ H+ (s_0794) + guanosine 2'-monophosphate (s_4066)  (cytoplasm)
   Note: added after the Biolog update (PR #149); guanosine 2'-monophosphate_P Source

109. Guanosine transport via proton symport(for 3'-GMP) (r_4348)
   H+ (s_0796) + 3'-GMP (s_4069) ⇌ H+ (s_0794) + 3'-GMP (s_4068)  (cytoplasm)
   Note: added after the Biolog update (PR #149); 3'-GMP_P Source

110. 2-Phosphoglycolate transport in/out via proton symport (r_4349)
   H+ (s_0796) + 2-phosphoglycolate (s_4070) ⇌ H+ (s_0794) + 2-phosphoglycolate (s_4071)  (cytoplasm)

111. cysteamine S-phosphate transport via proton symport (r_4352)
   cysteamine S-phosphate (s_4075) ⇌ cysteamine S-phosphate (s_4072)  (cytoplasm)
   Note: added after the Biolog update (PR #149); cysteamine S-phosphate_P Source

112. 2-aminobutyrate transport (r_4356)
   H+ (s_0796) + 2-aminobutanoate (s_4080) ⇌ H+ (s_0794) + 2-aminobutanoate (s_4079)  (cytoplasm)
   Note: added after the Biolog update (PR #149); 2-aminobutanoate_N Source

113. Uridine 2'-phosphate transport in via proton symport (r_4358)
   H+ (s_0796) + uridine 2'-phosphate (s_4082) ⇌ H+ (s_0794) + uridine 2'-phosphate (s_4081)  (cytoplasm)

114. 3'-UMP transport in via proton symport (r_4360)
   H+ (s_0796) + 3'-UMP (s_4084) ⇌ H+ (s_0794) + 3'-UMP (s_4083)  (cytoplasm)

115. Gly-Met transport via proton symport (r_4361)
   H+ (s_0796) + Gly-Met (s_4085) ⇌ H+ (s_0794) + Gly-Met (s_4086)  (cytoplasm)
   Genes: DAL5 [YJR152W] or PTR2 [YKR093W]

116. N-phosphocreatine transport (r_4364)
   H+ (s_0796) + N-phosphocreatine (s_4090) ⇌ H+ (s_0794) + N-phosphocreatine (s_4088)  (cytoplasm)
   Note: added after the Biolog update (PR #149); N-phosphocreatine_P Source

117. creatinine transport (r_4365)
   H+ (s_0796) + creatinine (s_4091) ⇌ H+ (s_0794) + creatinine (s_4089)  (cytoplasm)
   Note: added after the Biolog update (PR #149); N-phosphocreatine_P Source

118. L-arginine phosphate transport in/out via proton symport (r_4367)
   H+ (s_0796) + N(omega)-phospho-L-arginine (s_4093) ⇌ H+ (s_0794) + N(omega)-phospho-L-arginine (s_4092)  (cytoplasm)

119. Tripolyphosphate transport in via proton symport (r_4369)
   H+ (s_0796) + triphosphate (s_4099) ⇌ H+ (s_0794) + triphosphate (s_4098)  (cytoplasm)

120. Cytidine- 2'- Monophosphate transport in via proton symport (r_4371)
   H+ (s_0796) + cytidine 2'-phosphate (s_4101) ⇌ H+ (s_0794) + cytidine 2'-phosphate (s_4100)  (cytoplasm)

121. 2',3'-Cyclic UMP transport in via proton symport (r_4373)
   H+ (s_0796) + 2',3'-cyclic UMP (s_4103) ⇌ H+ (s_0794) + 2',3'-cyclic UMP (s_4102)  (cytoplasm)

122. 3-Sulfino-L-alanine transport via proton antiport (r_4375)
   H+ (s_0796) + 3-sulfino-L-alanine (s_4105) ⇌ H+ (s_0794) + 3-sulfino-L-alanine (s_4104)  (cytoplasm)

123. 3AMP transport via diffusion (extracellular to periplasm) (r_4377)
   3'-AMP (s_4107) ⇌ 3'-AMP (s_4106)  (cytoplasm)

124. Palatinose transport in via proton symport (r_4379)
   H+ (s_0796) + 6-O-alpha-D-glucopyranosyl-D-fructofuranose (s_4109) ⇌ H+ (s_0794) + 6-O-alpha-D-glucopyranosyl-D-fructofuranose (s_4108)  (cytoplasm)

125. Acetylcysteine transport via proton symport (r_4381)
   H+ (s_0796) + N-acetyl-L-cysteine (s_4111) ⇌ H+ (s_0794) + N-acetyl-L-cysteine (s_4110)  (cytoplasm)

126. etrathionate transport via diffusion (r_4383)
   tetrathionate (s_4114) ⇌ tetrathionate (s_4112)  (cytoplasm)

127. 5-Dehydro-D-gluconate transport via proton symport (r_4385)
   H+ (s_0796) + 5-dehydro-D-gluconate (s_4118) ⇌ H+ (s_0794) + 5-dehydro-D-gluconate (s_4117)  (cytoplasm)

128. ala-L-asp-L transport via proton symport (r_4387)
   H+ (s_0796) + Ala-Asp (s_4119) ⇌ H+ (s_0794) + Ala-Asp (s_4120)  (cytoplasm)
   Genes: DAL5 [YJR152W] or PTR2 [YKR093W]

129. 2',3'-Cyclic CMP transport in via proton symport (r_4389)
   H+ (s_0796) + 2',3'-cyclic CMP (s_4127) ⇌ H+ (s_0794) + 2',3'-cyclic CMP (s_4126)  (cytoplasm)

130. Methanol diffusion (r_4391)
   methanol (s_4123) → methanol (s_4124)  (cytoplasm)

131. alpha-Methyl-D-glucoside transport via proton symport (r_4392)
   H+ (s_0796) + methyl alpha-D-glucopyranoside (s_4125) ⇌ H+ (s_0794) + methyl alpha-D-glucopyranoside (s_4122)  (cytoplasm)

132. Ala-Gln transport via proton symport (r_4398)
   H+ (s_0796) + Ala-Gln (s_4034) ⇌ H+ (s_0794) + Ala-Gln (s_4035)  (cytoplasm)
   Genes: DAL5 [YJR152W] or PTR2 [YKR093W]

133. Ala-Thr transport via proton symport (extracellular to cytosol) (r_4402)
   H+ (s_0796) + Ala-Thr (s_4040) ⇌ H+ (s_0794) + Ala-Thr (s_4041)  (cytoplasm)
   Genes: DAL5 [YJR152W] or PTR2 [YKR093W]
   Note: added after the Biolog update (PR #149); Ala-Thr_N Source

134. Gly-Asn transport via proton symport (extracellular to cytosol) (r_4404)
   H+ (s_0796) + Gly-Asn (s_4053) ⇌ H+ (s_0794) + Gly-Asn (s_4054)  (cytoplasm)
   Genes: DAL5 [YJR152W] or PTR2 [YKR093W]
   Note: added after the Biolog update (PR #149); Gly-Asn_N Source

135. glycerol 1-phosphate transport (r_4405)
   glycerol 1-phosphate (s_4049) ⇌ glycerol 1-phosphate (s_4048)  (cytoplasm)
   Note: added after the Biolog update (PR #149); glycerol 1-phosphate_P Source

136. D-O-Phosphoserine transport in/out via proton symport (r_4406)
   H+ (s_0796) + O-phosphonatooxy-D-serine(2-) (s_4078) ⇌ H+ (s_0794) + O-phosphonatooxy-D-serine(2-) (s_4077)  (cytoplasm)

137. L-alanyl-L-glutamate transport in via proton symport (r_4408)
   H+ (s_0796) + Ala-Glu (s_4037) ⇌ H+ (s_0794) + Ala-Glu (s_4038)  (cytoplasm)
   Genes: DAL5 [YJR152W] or PTR2 [YKR093W]

138. L-Cysteate transport via proton symport (r_4419)
   H+ (s_0796) + L-cysteate (s_4139) ⇌ H+ (s_0794) + L-cysteate (s_4138)  (cytoplasm)

139. 2-Hydroxyethanesulfonate transport via proton symport (r_4421)
   H+ (s_0796) + 2-hydroxyethane-1-sulfonate (s_4116) ⇌ H+ (s_0794) + 2-hydroxyethane-1-sulfonate (s_4115)  (cytoplasm)

140. 3-Oxalomalate transport via proton symport (r_4422)
   H+ (s_0796) + 3-oxalomalate(3-) (s_4137) ⇌ H+ (s_0794) + 3-oxalomalate(3-) (s_4136)  (cytoplasm)

141. Gly-Gln transport via proton symport (r_4424)
   H+ (s_0796) + Gly-Gln (s_4056) ⇌ H+ (s_0794) + Gly-Gln (s_4057)  (cytoplasm)
   Genes: DAL5 [YJR152W] or PTR2 [YKR093W]

142. N-Acetylmethionine transport via proton symport (r_4427)
   H+ (s_0796) + N(alpha)-acetyl-L-methionine (s_4135) ⇌ H+ (s_0794) + N(alpha)-acetyl-L-methionine (s_4134)  (cytoplasm)

143. Phosphotyrosine transport via proton symport (r_4428)
   H+ (s_0796) + O(4)-phospho-L-tyrosine (s_4097) ⇌ H+ (s_0794) + O(4)-phospho-L-tyrosine (s_4096)  (cytoplasm)

144. Ala-His transport via proton symport (r_4429)
   H+ (s_0796) + Ala-His (s_4050) ⇌ H+ (s_0794) + Ala-His (s_4051)  (cytoplasm)
   Genes: DAL5 [YJR152W] or PTR2 [YKR093W]

145. thymidine 3-monophosphate transport (r_4433)
   thymidine 3'-monophosphate (s_4045) ⇌ thymidine 3'-monophosphate (s_4044)  (cytoplasm)
   Note: added after the Biolog update (PR #149); thymidine 3'-monophosphate_P Source

146. thymidine 5-monophosphate transport (r_4434)
   thymidine 5'-monophosphate (s_4047) ⇌ thymidine 5'-monophosphate (s_4046)  (cytoplasm)
   Note: added after the Biolog update (PR #149); thymidine 5'-monophosphate_P Source

147. Gly-Glu transport via proton symport (extracellular to cytosol) (r_4437)
   H+ (s_0796) + Gly-Glu (s_4059) ⇌ H+ (s_0794) + Gly-Glu (s_4060)  (cytoplasm)
   Genes: DAL5 [YJR152W] or PTR2 [YKR093W]
   Note: added after the Biolog update (PR #149); Gly-Glu_N Source

148. 23cGMP transport via diffusion (extracellular to periplasm) (r_4443)
   2',3'-cyclic GMP (s_4095) ⇌ 2',3'-cyclic GMP (s_4094)  (cytoplasm)

149. D-Glycerate 2-phosphate transport in/out via proton symport (r_4444)
   H+ (s_0796) + 2-phospho-D-glyceric acid (s_4141) ⇌ 2-phospho-D-glyceric acid (s_0188) + H+ (s_0794)  (cytoplasm)

150. 3-Phospho-D-glycerate transport in/out via proton symport (r_4445)
   H+ (s_0796) + 3-phosphonato-D-glycerate(3-) (s_4142) ⇌ 3-phosphonato-D-glycerate(3-) (s_0260) + H+ (s_0794)  (cytoplasm)

151. D-glucose 1-phosphate transport via diffusion (r_4446)
   D-glucose 1-phosphate (s_4145) ⇌ D-glucose 1-phosphate (s_0567)  (cytoplasm)

152. carbamoyl phosphate nuclear transport via diffusion (r_4447)
   carbamoyl phosphate (s_4146) ⇌ carbamoyl phosphate (s_0455)  (cytoplasm)

153. Met-Ala transport via proton symport (extracellular to cytosol) (r_4448)
   H+ (s_0796) + Met-Ala (s_4143) ⇌ H+ (s_0794) + Met-Ala (s_4144)  (cytoplasm)
   Genes: DAL5 [YJR152W] or PTR2 [YKR093W]
   Note: added after the Biolog update (PR #149); Met-Ala_N Source

154. O-Phospho-L-serine transport in via proton symport (r_4450)
   H+ (s_0796) + 3-phospho-serine (s_4147) ⇌ 3-phospho-serine (s_0259) + H+ (s_0794)  (cytoplasm)

155. GMP transport via proton symport (r_4451)
   H+ (s_0796) + GMP (s_4148) ⇌ GMP (s_0782) + H+ (s_0794)  (cytoplasm)

156. myo-inositol phosphate transport via diffusion (extracellular to periplasm) (r_4452)
   myo-inositol hexakisphosphate (s_4149) ⇌ myo-inositol hexakisphosphate (s_1158)  (cytoplasm)

157. D-glucose 6-phosphate transport (r_4453)
   D-glucose 6-phosphate (s_4150) ⇌ D-glucose 6-phosphate (s_0568)  (cytoplasm)

158. UMP transport (r_4454)
   UMP (s_4151) ⇌ UMP (s_1545)  (cytoplasm)

159. Phosphoenolpyruvate transport in via proton symport (r_4455)
   H+ (s_0796) + phosphoenolpyruvate (s_4152) ⇌ H+ (s_0794) + phosphoenolpyruvate (s_1360)  (cytoplasm)

160. Mannose 6-phosphate transport via diffusion (extracellular to periplasm) (r_4456)
   D-mannose 6-phosphate (s_4153) ⇌ D-mannose 6-phosphate (s_0574)  (cytoplasm)

161. O-Phosphoryl-Ethanolamine transport in via proton symport (r_4457)
   H+ (s_0796) + O-phosphoethanolamine (s_4154) ⇌ H+ (s_0794) + O-phosphoethanolamine (s_1239)  (cytoplasm)
   Genes: DNF2 [YDR093W]

162. 6-Phospho-D-gluconate transport in/out via proton symport (r_4458)
   H+ (s_0796) + 6-phospho-D-gluconate (s_4155) ⇌ 6-phospho-D-gluconate (s_0340) + H+ (s_0794)  (cytoplasm)

163. MAN1P transport in/out via proton symport (r_4459)
   H+ (s_0796) + D-mannose 1-phosphate (s_4156) ⇌ D-mannose 1-phosphate (s_0573) + H+ (s_0794)  (cytoplasm)

164. Pyrophosphate transport in via proton symport (r_4460)
   2 H+ (s_0796) + diphosphate (s_4157) ⇌ diphosphate (s_0633) + 2 H+ (s_0794)  (cytoplasm)

165. Choline phosphate intracellular transport (r_4461)
   choline phosphate (s_4158) ⇌ choline phosphate (s_0514)  (cytoplasm)
   Note: added after the Biolog update (PR #149); choline phosphate_P Source

166. thiosulfate transport (r_4462)
   thiosulfate (s_4159) ⇌ thiosulfate (s_4113)  (cytoplasm)

167. AMP transport in/out via proton symport (r_4463)
   H+ (s_0796) + AMP (s_4160) ⇌ AMP (s_0423) + H+ (s_0794)  (cytoplasm)

168. 23cAMP transport via diffusion (extracellular to periplasm) (r_4464)
   2',3'-cyclic AMP (s_4161) ⇌ 2',3'-cyclic AMP (s_0131)  (cytoplasm)

169. Adenosine- 2'-Monophosphate transport in via proton symport (r_4465)
   H+ (s_0796) + adenosine 2'-phosphate (s_4162) ⇌ adenosine 2'-phosphate (s_0389) + H+ (s_0794)  (cytoplasm)

170. CMP transport in/out via proton symport (r_4466)
   H+ (s_0796) + CMP (s_4163) ⇌ CMP (s_0526) + H+ (s_0794)  (cytoplasm)

171. D-glucosamine transport via diffusion (extracellular to periplasm) (r_4467)
   D-Glucosamine (s_4164) ⇌ D-Glucosamine (s_3953)  (cytoplasm)

172. L-Citrulline transport in via proton symport (r_4469)
   H+ (s_0796) + L-citrulline (s_4166) ⇌ H+ (s_0794) + L-citrulline (s_0979)  (cytoplasm)
   Genes: GAP1 [YKR039W]

173. Dihydroxyacetone transport via facilitated diffusion (r_4470)
   glycerone (s_4167) ⇌ glycerone (s_0771)  (cytoplasm)

174. Ala-Leu transport via proton symport (extracellular to cytosol) (r_4471)
   H+ (s_0796) + Ala-Leu (s_4168) ⇌ H+ (s_0794) + Ala-Leu (s_4169)  (cytoplasm)
   Genes: DAL5 [YJR152W] or PTR2 [YKR093W]
   Note: added after the Biolog update (PR #149); Ala-Leu_N Source

175. L-alanylglycine transport via proton antiport (r_4473)
   H+ (s_0796) + Ala-Gly (s_4170) ⇌ H+ (s_0794) + Ala-Gly (s_4171)  (cytoplasm)
   Genes: DAL5 [YJR152W] or PTR2 [YKR093W]

176. N-acetyl-L-glutamate transport (r_4475)
   N-acetyl-L-glutamate (s_4172) ⇌ N-acetyl-L-glutamate (s_4173)  (cytoplasm)
   Note: added after the Biolog update (PR #149); N-acetyl-L-glutamate_N Source

177. Lipoamide transport via proton symport (r_4477)
   H+ (s_0796) + lipoamide (s_4174) ⇌ H+ (s_0794) + lipoamide (s_4175)  (cytoplasm)

178. L-methionine S-oxide transport via diffusion (extracellular) (r_4478)
   L-Methionine S-oxide (s_4176) ⇌ L-Methionine S-oxide (s_3837)  (cytoplasm)

179. Cysteamine transport via proton antiport (r_4480)
   H+ (s_0796) + cysteamine (s_4074) ⇌ H+ (s_0794) + cysteamine (s_4073)  (cytoplasm)

180. Ca(2+) transport (r_4587)
   H+ (s_0796) + Ca(2+) (s_4199) ⇌ H+ (s_0794) + Ca(2+) (s_3880)  (cytoplasm)
   Genes: SMF1 [YOL122C]
   Note: added for BiomassUpdate (PR #174)

181. chloride transport (r_4588)
   chloride (s_4200) ⇌ chloride (s_3778)  (cytoplasm)
   Genes: BOR1 [YNL275W]
   Note: added for BiomassUpdate (PR #174)

182. Cu2(+) transport (r_4589)
   H+ (s_0796) + Cu2(+) (s_4201) ⇌ H+ (s_0794) + Cu2(+) (s_4019)  (cytoplasm)
   Genes: SMF1 [YOL122C]
   Note: added for BiomassUpdate (PR #174)

183. Mn(2+) transport (r_4590)
   H+ (s_0796) + Mn(2+) (s_4202) ⇌ H+ (s_0794) + Mn(2+) (s_3801)  (cytoplasm)
   Genes: ALR1 [YOL130W]
   Note: added for BiomassUpdate (PR #174)

184. Zn(2+) transport (r_4591)
   H+ (s_0796) + Zn(2+) (s_4203) ⇌ H+ (s_0794) + Zn(2+) (s_3822)  (cytoplasm)
   Genes: ZRT1 [YGL255W] or ZRT2 [YLR130C]
   Note: added for BiomassUpdate (PR #174)

185. Mg(2+) transport (r_4592)
   H+ (s_0796) + Mg(2+) (s_4204) ⇌ H+ (s_0794) + Mg(2+) (s_4013)  (cytoplasm)
   Genes: HIP1 [YGR191W] or ALR1 [YOL130W]
   Note: added for BiomassUpdate (PR #174)

186. ethyl hexanoate transport (r_4639)
   ethyl hexanoate (s_4221) ⇌ ethyl hexanoate (s_4226)  (cytoplasm)
   Note: added for FA ester pathways (PR #190)

187. ethyl octanoate transport (r_4640)
   ethyl octanoate (s_4222) ⇌ ethyl octanoate (s_4227)  (cytoplasm)
   Note: added for FA ester pathways (PR #190)

188. ethyl butanoate transport (r_4641)
   ethyl butanoate (s_4223) ⇌ ethyl butanoate (s_4228)  (cytoplasm)
   Note: added for FA ester pathways (PR #190)

189. hexyl acetate transport (r_4642)
   hexyl acetate (s_4224) → hexyl acetate (s_4229)  (cytoplasm)
   Note: added for FA ester pathways (PR #190)

190. ethyl decanoate transport (r_4643)
   ethyl decanoate (s_4225) → ethyl decanoate (s_4230)  (cytoplasm)
   Note: added for FA ester pathways (PR #190)

191. propanal transport, cytosol (r_4656)
   propanal (s_4232) ⇌ propanal (s_4236)  (cytoplasm)
   Note: added for FA ester pathways (PR #190)

192. 1-propyl alcohol transport, cytosol (r_4657)
   propanol (s_4233) ⇌ propanol (s_4237)  (cytoplasm)
   Note: added for FA ester pathways (PR #190)

193. methional transport, cytosol (r_4665)
   methional (s_4238) ⇌ methional (s_4242)  (cytoplasm)
   Note: added for FA ester pathways (PR #190)

194. methionol transport, cytosol (r_4666)
   methionol (s_4239) ⇌ methionol (s_4243)  (cytoplasm)
   Note: added for FA ester pathways (PR #190)

195. (4-hydroxyphenyl)acetaldehyde transport, cytosol (r_4674)
   (4-hydroxyphenyl)acetaldehyde (s_4244) ⇌ (4-hydroxyphenyl)acetaldehyde (s_4248)  (cytoplasm)
   Note: added for FA ester pathways (PR #190)

196. tyrosol transport, cytosol (r_4675)
   tyrosol (s_4245) ⇌ tyrosol (s_4249)  (cytoplasm)
   Note: added for FA ester pathways (PR #190)

197. tyrosyl acetate transport (r_4688)
   tyrosyl acetate (s_4254) → tyrosyl acetate (s_4255)  (cytoplasm)
   Note: added for FA ester pathways (PR #190)

198. methionyl acetate transport (r_4691)
   methionyl acetate (s_4256) → methionyl acetate (s_4257)  (cytoplasm)
   Note: added for FA ester pathways (PR #190)

199. propyl acetate transport (r_4694)
   propyl acetate (s_4258) → propyl acetate (s_4259)  (cytoplasm)
   Note: added for FA ester pathways (PR #190)

200. ethyl-(2S)-lactate transport (r_4726)
   ethyl (2S)-lactate (s_4271) ⇌ ethyl (2S)-lactate (s_4270)  (cytoplasm)
   Note: Volatile esters and polyphosphate curation (PR #337)

201. ethyl-(2R)-lactate transport (r_4728)
   ethyl (2R)-lactate (s_4273) ⇌ ethyl (2R)-lactate (s_4272)  (cytoplasm)
   Note: Volatile esters and polyphosphate curation (PR #337)

202. diethyl-succinate transport (r_4730)
   diethyl succinate (s_4274) ⇌ diethyl succinate (s_4275)  (cytoplasm)
   Note: Volatile esters and polyphosphate curation (PR #337)

203. monoethyl-succinate transport (r_4732)
   monoethyl succinate (s_4276) ⇌ monoethyl succinate (s_4277)  (cytoplasm)
   Note: Volatile esters and polyphosphate curation (PR #337)

204. ethyl-benzoate transport (r_4734)
   ethyl benzoate (s_4278) ⇌ ethyl benzoate (s_4279)  (cytoplasm)
   Note: Volatile esters and polyphosphate curation (PR #337)

205. ethyl-pyruvate transport (r_4736)
   ethyl pyruvate (s_4280) ⇌ ethyl pyruvate (s_4281)  (cytoplasm)
   Note: Volatile esters and polyphosphate curation (PR #337)

206. benzyl-acetate transport (r_4738)
   benzyl acetate (s_4288) ⇌ benzyl acetate (s_4289)  (cytoplasm)
   Note: Volatile esters and polyphosphate curation (PR #337)

207. ethyl-isobutyrate transport (r_4740)
   ethyl isobutyrate (s_4286) ⇌ ethyl isobutyrate (s_4287)  (cytoplasm)
   Note: Volatile esters and polyphosphate curation (PR #337)

208. ethyl-2-methylbutyrate transport (r_4742)
   ethyl 2-methylbutyrate (s_4283) ⇌ ethyl 2-methylbutyrate (s_4284)  (cytoplasm)
   Note: Volatile esters and polyphosphate curation (PR #337)

Genes: PMP1, PMP2, PMA1, PMA2, YND1, FCY2, FCY21, FCY22, ATO3, MEP1, MEP2, MEP3, VHT1, TPN1, HXT15, MPH2, HXT7, HXT6, HXT3, STL1, HXT13, HXT10, HXT4, HXT1, HXT5, HXT8, HXT9, HXT16, MPH3, GAL2, HXT2, HXT17, HXT11, CIN10, AGP1, GAP1, TAT2, PUT4, DIP5, ITR1, ITR2, FET4, FET3, CAN1, ALP1, GNP1, AGP3, BAP2, TAT1, BAP3, HIP1, LYP1, MUP1, MUP3, TMS1, TNA1, PHO89, PHO87, PHO90, PHO84, PHO91, NHX1, TRK1, TPO1, TPO4, SAM3, MMP1, NHA1, AGP2, DUR3, TPO2, TPO3, SUL1, SUL2, THI7, NRT1, THI72, FUI1, AQY2, AQY1, ENA5, ENA2, ENA1, DET1, YOL075C, DAL5, PTR2, DNF2, SMF1, BOR1, ALR1, ZRT1, ZRT2